inosine-5'-phosphate biosynthesis I in an organism or community that the file does not name
Subsystem of DF (cumbof/muODE), a genome-scale metabolic model of an organism or community that the file does not name. It holds 3 reactions and 2 genes.

1. N6-(1,2-dicarboxyethyl)AMP AMP-lyase (fumarate-forming) (rxn00800_c0), EC 4.3.2.2
   Adenylosuccinate <=> AMP + Fumarate  (cytosol)
   Genes: CP102279_1_1759

2. 1-(5'-Phosphoribosyl)-5-amino-4-(N-succinocarboxamide)-imidazole AMP-lyase (rxn03136_c0), EC 4.3.2.2
   SAICAR <=> H+ + Fumarate + AICAR  (cytosol)
   Genes: CP102279_1_1759

3. 1-(5-Phosphoribosyl)-5-amino-4-carboxyimidazole:L-aspartate ligase (ADP-forming) (rxn03147_c0), EC 6.3.2.6
   ATP + L-Aspartate + 5'-Phosphoribosyl-4-carboxy-5-aminoimidazole => Phosphate + H+ + ADP + SAICAR  (cytosol)
   Genes: CP102279_1_658

Genes: CP102279_1_1759, CP102279_1_658